filtered-Reactions.tbl (DriesClose/Validation-PaRMMoSaHN), a genome-scale metabolic model of an organism or community that the file does not name: subsystems with one or two reactions (part 3 of 4)

L-idonate degradation
1. ATP:D-Gluconate 6-phosphotransferase (rxn01275_c0), EC 2.7.1.12
   ATP + GLCN -> H+ + ADP + 6-Phospho-D-gluconate  (cytosol)
   Genes: EABAIN_07790 or EABAIN_12015

sorbitol biosynthesis II
1. ATP:D-Gluconate 6-phosphotransferase (rxn01275_c0), EC 2.7.1.12
   ATP + GLCN -> H+ + ADP + 6-Phospho-D-gluconate  (cytosol)
   Genes: EABAIN_07790 or EABAIN_12015

3-dehydroquinate biosynthesis I
1. Phosphoenolpyruvate:D-erythrose-4-phosphate C-(1-carboxyvinyl)transferase (phosphate hydrolysing, 2-carboxy-2-oxoethyl-forming) (rxn01332_c0), EC 2.5.1.54, 4.1.2.15
   H2O + Phosphoenolpyruvate + D-Erythrose4-phosphate -> Phosphate + DAHP  (cytosol)
   Genes: EABAIN_00470 or EABAIN_06740
2. 2-Dehydro-3-deoxy-D-arabino-heptonate 7-phosphate phosphate-lyase (cyclyzing) (rxn02212_c0), EC 4.2.3.4, 4.6.1.3
   DAHP -> Phosphate + 5-Dehydroquinate  (cytosol)
   Genes: EABAIN_09585

L-lysine degradation XI (mammalian)
1. L-2-Aminoadipate:2-oxoglutarate aminotransferase (rxn01423_c0), EC 2.6.1.39
   2-Oxoglutarate + L-2-Aminoadipate <-> L-Glutamate + 2-Oxoadipate  (cytosol)
   Genes: EABAIN_00200 or EABAIN_10010

L-lysine degradation II (L-pipecolate pathway)
1. L-2-Aminoadipate:2-oxoglutarate aminotransferase (rxn01423_c0), EC 2.6.1.39
   2-Oxoglutarate + L-2-Aminoadipate <-> L-Glutamate + 2-Oxoadipate  (cytosol)
   Genes: EABAIN_00200 or EABAIN_10010

capsaicin biosynthesis
1. S-Adenosyl-L-methionine:caffeoyl-CoA 3-O-methyltransferase (rxn01426_c0), EC 2.1.1.104
   S-Adenosyl-L-methionine + Caffeoyl-CoA <-> H+ + S-Adenosyl-homocysteine + Feruloyl-CoA  (cytosol)
   Genes: EABAIN_09330
2. S-adenosyl-L-methionine:caffeoyl-CoA 3-O-methyltransferase (rxn04432_c0), EC 2.1.1.104
   S-Adenosyl-L-methionine + 5-Hydroxyferuloyl-CoA <-> 2 H+ + S-Adenosyl-homocysteine + Sinapoyl-CoA  (cytosol)
   Genes: EABAIN_09330

scopoletin biosynthesis
1. S-Adenosyl-L-methionine:caffeoyl-CoA 3-O-methyltransferase (rxn01426_c0), EC 2.1.1.104
   S-Adenosyl-L-methionine + Caffeoyl-CoA <-> H+ + S-Adenosyl-homocysteine + Feruloyl-CoA  (cytosol)
   Genes: EABAIN_09330
2. S-adenosyl-L-methionine:caffeoyl-CoA 3-O-methyltransferase (rxn04432_c0), EC 2.1.1.104
   S-Adenosyl-L-methionine + 5-Hydroxyferuloyl-CoA <-> 2 H+ + S-Adenosyl-homocysteine + Sinapoyl-CoA  (cytosol)
   Genes: EABAIN_09330

phenylpropanoids methylation (ice plant)
1. S-Adenosyl-L-methionine:caffeoyl-CoA 3-O-methyltransferase (rxn01426_c0), EC 2.1.1.104
   S-Adenosyl-L-methionine + Caffeoyl-CoA <-> H+ + S-Adenosyl-homocysteine + Feruloyl-CoA  (cytosol)
   Genes: EABAIN_09330
2. S-adenosyl-L-methionine:caffeoyl-CoA 3-O-methyltransferase (rxn04432_c0), EC 2.1.1.104
   S-Adenosyl-L-methionine + 5-Hydroxyferuloyl-CoA <-> 2 H+ + S-Adenosyl-homocysteine + Sinapoyl-CoA  (cytosol)
   Genes: EABAIN_09330

ferrichrome A biosynthesis
1. acetyl-CoA:acetoacetyl-CoA C-acetyltransferase (thioester-hydrolysing, carboxymethyl-forming) (rxn01454_c0), EC 2.3.3.10, 4.1.3.5
   H2O + Acetyl-CoA + Acetoacetyl-CoA -> H+ + CoA + HMG-CoA  (cytosol)
   Genes: EABAIN_08115

methyl phomopsenoate biosynthesis
1. Geranyl-diphosphate:isopentenyl-diphosphate geranyltrans-transferase (rxn01466_c0), EC 2.5.1.10
   Isopentenyldiphosphate + Geranyldiphosphate -> PPi + H+ + Farnesyldiphosphate  (cytosol)
   Genes: EABAIN_04610
2. trans,trans-Farnesyl-diphosphate:isopentenyl-diphosphate farnesyltranstransferase (rxn01486_c0), EC 2.5.1.29
   Isopentenyldiphosphate + Farnesyldiphosphate -> PPi + H+ + Geranylgeranyl diphosphate  (cytosol)
   Genes: EABAIN_04610

geranylgeranyl diphosphate biosynthesis
1. trans,trans-Farnesyl-diphosphate:isopentenyl-diphosphate farnesyltranstransferase (rxn01486_c0), EC 2.5.1.29
   Isopentenyldiphosphate + Farnesyldiphosphate -> PPi + H+ + Geranylgeranyl diphosphate  (cytosol)
   Genes: EABAIN_04610

fusicoccin A biosynthesis
1. trans,trans-Farnesyl-diphosphate:isopentenyl-diphosphate farnesyltranstransferase (rxn01486_c0), EC 2.5.1.29
   Isopentenyldiphosphate + Farnesyldiphosphate -> PPi + H+ + Geranylgeranyl diphosphate  (cytosol)
   Genes: EABAIN_04610

plaunotol biosynthesis
1. trans,trans-Farnesyl-diphosphate:isopentenyl-diphosphate farnesyltranstransferase (rxn01486_c0), EC 2.5.1.29
   Isopentenyldiphosphate + Farnesyldiphosphate -> PPi + H+ + Geranylgeranyl diphosphate  (cytosol)
   Genes: EABAIN_04610

paspaline biosynthesis
1. trans,trans-Farnesyl-diphosphate:isopentenyl-diphosphate farnesyltranstransferase (rxn01486_c0), EC 2.5.1.29
   Isopentenyldiphosphate + Farnesyldiphosphate -> PPi + H+ + Geranylgeranyl diphosphate  (cytosol)
   Genes: EABAIN_04610

brassicicene C biosynthesis
1. trans,trans-Farnesyl-diphosphate:isopentenyl-diphosphate farnesyltranstransferase (rxn01486_c0), EC 2.5.1.29
   Isopentenyldiphosphate + Farnesyldiphosphate -> PPi + H+ + Geranylgeranyl diphosphate  (cytosol)
   Genes: EABAIN_04610

ophiobolin F biosynthesis
1. trans,trans-Farnesyl-diphosphate:isopentenyl-diphosphate farnesyltranstransferase (rxn01486_c0), EC 2.5.1.29
   Isopentenyldiphosphate + Farnesyldiphosphate -> PPi + H+ + Geranylgeranyl diphosphate  (cytosol)
   Genes: EABAIN_04610

fructose degradation
1. ATP:D-fructose-1-phosphate 6-phosphotransferase (rxn01492_c0), EC 2.7.1.56
   ATP + D-fructose-1-phosphate -> H+ + ADP + D-fructose-1,6-bisphosphate  (cytosol)
   Genes: EABAIN_05465 or EABAIN_12520
2. ATP:D-tagatose-6-phosphate 1-phosphotransferase (rxn02314_c0), EC 2.7.1.11
   ATP + D-Tagatose 6-phosphate -> H+ + ADP + D-Tagatose 1,6-biphosphate  (cytosol)
   Genes: EABAIN_05465 or EABAIN_07175 or EABAIN_12520

mevalonate degradation
1. (R)-Mevalonate:NAD+ oxidoreductase (CoA-acetylating) (rxn01500_c0), EC 1.1.1.88
   2 H+ + 2 NADH + HMG-CoA -> 2 NAD + CoA + Mevalonic acid  (cytosol)
   Genes: EABAIN_08105

N-acetylneuraminate and N-acetylmannosamine degradation I
1. N-Acetyl-D-glucosamine 6-phosphate 2-epimerase (rxn01506_c0), EC 5.1.3.9
   N-Acetyl-D-glucosamine 6-phosphate <-> N-Acetylmannosamine 6-phosphate  (cytosol)
   Genes: EABAIN_06275
2. N-Acyl-D-glucosamine 6-phosphate 2-epimerase (rxn06240_c0), EC 5.1.3.9
   N-Acyl-D-mannosamine 6-phosphate <-> N-Acyl-D-glucosamine 6-phosphate  (cytosol)
   Genes: EABAIN_06275

base-degraded thiamine salvage
1. Thiamin hydrolase (rxn01537_c0), EC 3.5.99.2
   H2O + Thiamin -> H+ + Toxopyrimidine + 4-Methyl-5--2-hydroxyethyl-thiazole  (cytosol)
   Genes: EABAIN_09705

flavonoid biosynthesis
1. Ferulate:CoA ligase (AMP-forming) (rxn01571_c0), EC 6.2.1.34
   ATP + CoA + Ferulate -> PPi + H+ + AMP + Feruloyl-CoA  (cytosol)

xanthohumol biosynthesis
1. Ferulate:CoA ligase (AMP-forming) (rxn01571_c0), EC 6.2.1.34
   ATP + CoA + Ferulate -> PPi + H+ + AMP + Feruloyl-CoA  (cytosol)

chlorogenic acid biosynthesis II
1. Ferulate:CoA ligase (AMP-forming) (rxn01571_c0), EC 6.2.1.34
   ATP + CoA + Ferulate -> PPi + H+ + AMP + Feruloyl-CoA  (cytosol)

phaselate biosynthesis
1. Ferulate:CoA ligase (AMP-forming) (rxn01571_c0), EC 6.2.1.34
   ATP + CoA + Ferulate -> PPi + H+ + AMP + Feruloyl-CoA  (cytosol)

ferulate degradation
1. Ferulate:CoA ligase (AMP-forming) (rxn01571_c0), EC 6.2.1.34
   ATP + CoA + Ferulate -> PPi + H+ + AMP + Feruloyl-CoA  (cytosol)

caffeoylglucarate biosynthesis
1. Ferulate:CoA ligase (AMP-forming) (rxn01571_c0), EC 6.2.1.34
   ATP + CoA + Ferulate -> PPi + H+ + AMP + Feruloyl-CoA  (cytosol)

6-gingerol analog biosynthesis (engineered)
1. Ferulate:CoA ligase (AMP-forming) (rxn01571_c0), EC 6.2.1.34
   ATP + CoA + Ferulate -> PPi + H+ + AMP + Feruloyl-CoA  (cytosol)

umbelliferone biosynthesis
1. Ferulate:CoA ligase (AMP-forming) (rxn01571_c0), EC 6.2.1.34
   ATP + CoA + Ferulate -> PPi + H+ + AMP + Feruloyl-CoA  (cytosol)

4-coumarate degradation (anaerobic)
1. Ferulate:CoA ligase (AMP-forming) (rxn01571_c0), EC 6.2.1.34
   ATP + CoA + Ferulate -> PPi + H+ + AMP + Feruloyl-CoA  (cytosol)

naringenin biosynthesis (engineered)
1. Ferulate:CoA ligase (AMP-forming) (rxn01571_c0), EC 6.2.1.34
   ATP + CoA + Ferulate -> PPi + H+ + AMP + Feruloyl-CoA  (cytosol)

hydroxycinnamate sugar acid ester biosynthesis
1. Ferulate:CoA ligase (AMP-forming) (rxn01571_c0), EC 6.2.1.34
   ATP + CoA + Ferulate -> PPi + H+ + AMP + Feruloyl-CoA  (cytosol)

Amaryllidacea alkaloids biosynthesis
1. Ferulate:CoA ligase (AMP-forming) (rxn01571_c0), EC 6.2.1.34
   ATP + CoA + Ferulate -> PPi + H+ + AMP + Feruloyl-CoA  (cytosol)

flavonoid di-C-glucosylation
1. Ferulate:CoA ligase (AMP-forming) (rxn01571_c0), EC 6.2.1.34
   ATP + CoA + Ferulate -> PPi + H+ + AMP + Feruloyl-CoA  (cytosol)

4-coumarate degradation (aerobic)
1. Ferulate:CoA ligase (AMP-forming) (rxn01571_c0), EC 6.2.1.34
   ATP + CoA + Ferulate -> PPi + H+ + AMP + Feruloyl-CoA  (cytosol)

trans-caffeate degradation (aerobic)
1. Ferulate:CoA ligase (AMP-forming) (rxn01571_c0), EC 6.2.1.34
   ATP + CoA + Ferulate -> PPi + H+ + AMP + Feruloyl-CoA  (cytosol)

L-lysine degradation III
1. 5-Aminopentanoate:2-oxoglutarate aminotransferase (rxn01631_c0), EC 2.6.1.48
   2-Oxoglutarate + 5-Aminopentanoate <-> L-Glutamate + 5-Oxopentanoate  (cytosol)
   Genes: EABAIN_04320

L-lysine degradation IV
1. 5-Aminopentanoate:2-oxoglutarate aminotransferase (rxn01631_c0), EC 2.6.1.48
   2-Oxoglutarate + 5-Aminopentanoate <-> L-Glutamate + 5-Oxopentanoate  (cytosol)
   Genes: EABAIN_04320

dTDP-D-forosamine biosynthesis
1. dTTP:alpha-D-glucose-1-phosphate thymidylyltransferase (rxn01675_c0), EC 2.7.7.24
   Glucose-1-phosphate + TTP <-> PPi + dTDPglucose  (cytosol)
   Genes: EABAIN_01160
2. dTDPglucose 4,6-hydro-lyase (rxn01997_c0), EC 4.2.1.46
   dTDPglucose -> H2O + dTDP-4-oxo-6-deoxy-D-glucose  (cytosol)
   Genes: EABAIN_01180

dTDP-D-desosamine biosynthesis
1. dTTP:alpha-D-glucose-1-phosphate thymidylyltransferase (rxn01675_c0), EC 2.7.7.24
   Glucose-1-phosphate + TTP <-> PPi + dTDPglucose  (cytosol)
   Genes: EABAIN_01160
2. dTDPglucose 4,6-hydro-lyase (rxn01997_c0), EC 4.2.1.46
   dTDPglucose -> H2O + dTDP-4-oxo-6-deoxy-D-glucose  (cytosol)
   Genes: EABAIN_01180

dTDP-3-acetamido-alpha-D-fucose biosynthesis
1. dTTP:alpha-D-glucose-1-phosphate thymidylyltransferase (rxn01675_c0), EC 2.7.7.24
   Glucose-1-phosphate + TTP <-> PPi + dTDPglucose  (cytosol)
   Genes: EABAIN_01160
2. dTDPglucose 4,6-hydro-lyase (rxn01997_c0), EC 4.2.1.46
   dTDPglucose -> H2O + dTDP-4-oxo-6-deoxy-D-glucose  (cytosol)
   Genes: EABAIN_01180

dTDP-D-olivose, dTDP-D-oliose and dTDP-D-mycarose biosynthesis
1. dTTP:alpha-D-glucose-1-phosphate thymidylyltransferase (rxn01675_c0), EC 2.7.7.24
   Glucose-1-phosphate + TTP <-> PPi + dTDPglucose  (cytosol)
   Genes: EABAIN_01160
2. dTDPglucose 4,6-hydro-lyase (rxn01997_c0), EC 4.2.1.46
   dTDPglucose -> H2O + dTDP-4-oxo-6-deoxy-D-glucose  (cytosol)
   Genes: EABAIN_01180

dTDP-L-olivose biosynthesis
1. dTTP:alpha-D-glucose-1-phosphate thymidylyltransferase (rxn01675_c0), EC 2.7.7.24
   Glucose-1-phosphate + TTP <-> PPi + dTDPglucose  (cytosol)
   Genes: EABAIN_01160
2. dTDPglucose 4,6-hydro-lyase (rxn01997_c0), EC 4.2.1.46
   dTDPglucose -> H2O + dTDP-4-oxo-6-deoxy-D-glucose  (cytosol)
   Genes: EABAIN_01180

dTDP-L-mycarose biosynthesis
1. dTTP:alpha-D-glucose-1-phosphate thymidylyltransferase (rxn01675_c0), EC 2.7.7.24
   Glucose-1-phosphate + TTP <-> PPi + dTDPglucose  (cytosol)
   Genes: EABAIN_01160
2. dTDPglucose 4,6-hydro-lyase (rxn01997_c0), EC 4.2.1.46
   dTDPglucose -> H2O + dTDP-4-oxo-6-deoxy-D-glucose  (cytosol)
   Genes: EABAIN_01180

dTDP-L-megosamine biosynthesis
1. dTTP:alpha-D-glucose-1-phosphate thymidylyltransferase (rxn01675_c0), EC 2.7.7.24
   Glucose-1-phosphate + TTP <-> PPi + dTDPglucose  (cytosol)
   Genes: EABAIN_01160
2. dTDPglucose 4,6-hydro-lyase (rxn01997_c0), EC 4.2.1.46
   dTDPglucose -> H2O + dTDP-4-oxo-6-deoxy-D-glucose  (cytosol)
   Genes: EABAIN_01180

dTDP-D-beta-fucofuranose biosynthesis
1. dTTP:alpha-D-glucose-1-phosphate thymidylyltransferase (rxn01675_c0), EC 2.7.7.24
   Glucose-1-phosphate + TTP <-> PPi + dTDPglucose  (cytosol)
   Genes: EABAIN_01160
2. dTDPglucose 4,6-hydro-lyase (rxn01997_c0), EC 4.2.1.46
   dTDPglucose -> H2O + dTDP-4-oxo-6-deoxy-D-glucose  (cytosol)
   Genes: EABAIN_01180

dTDP-N-acetylthomosamine biosynthesis
1. dTTP:alpha-D-glucose-1-phosphate thymidylyltransferase (rxn01675_c0), EC 2.7.7.24
   Glucose-1-phosphate + TTP <-> PPi + dTDPglucose  (cytosol)
   Genes: EABAIN_01160
2. dTDPglucose 4,6-hydro-lyase (rxn01997_c0), EC 4.2.1.46
   dTDPglucose -> H2O + dTDP-4-oxo-6-deoxy-D-glucose  (cytosol)
   Genes: EABAIN_01180

dTDP-N-acetylviosamine biosynthesis
1. dTTP:alpha-D-glucose-1-phosphate thymidylyltransferase (rxn01675_c0), EC 2.7.7.24
   Glucose-1-phosphate + TTP <-> PPi + dTDPglucose  (cytosol)
   Genes: EABAIN_01160
2. dTDPglucose 4,6-hydro-lyase (rxn01997_c0), EC 4.2.1.46
   dTDPglucose -> H2O + dTDP-4-oxo-6-deoxy-D-glucose  (cytosol)
   Genes: EABAIN_01180

dTDP-3-acetamido-3,6-dideoxy-alpha-D-glucose biosynthesis
1. dTTP:alpha-D-glucose-1-phosphate thymidylyltransferase (rxn01675_c0), EC 2.7.7.24
   Glucose-1-phosphate + TTP <-> PPi + dTDPglucose  (cytosol)
   Genes: EABAIN_01160
2. dTDPglucose 4,6-hydro-lyase (rxn01997_c0), EC 4.2.1.46
   dTDPglucose -> H2O + dTDP-4-oxo-6-deoxy-D-glucose  (cytosol)
   Genes: EABAIN_01180

dTDP-6-deoxy-alpha-D-allose biosynthesis
1. dTTP:alpha-D-glucose-1-phosphate thymidylyltransferase (rxn01675_c0), EC 2.7.7.24
   Glucose-1-phosphate + TTP <-> PPi + dTDPglucose  (cytosol)
   Genes: EABAIN_01160
2. dTDPglucose 4,6-hydro-lyase (rxn01997_c0), EC 4.2.1.46
   dTDPglucose -> H2O + dTDP-4-oxo-6-deoxy-D-glucose  (cytosol)
   Genes: EABAIN_01180

dTDP-alpha-D-mycaminose biosynthesis
1. dTTP:alpha-D-glucose-1-phosphate thymidylyltransferase (rxn01675_c0), EC 2.7.7.24
   Glucose-1-phosphate + TTP <-> PPi + dTDPglucose  (cytosol)
   Genes: EABAIN_01160
2. dTDPglucose 4,6-hydro-lyase (rxn01997_c0), EC 4.2.1.46
   dTDPglucose -> H2O + dTDP-4-oxo-6-deoxy-D-glucose  (cytosol)
   Genes: EABAIN_01180

dTDP-beta-L-4-epi-vancosamine biosynthesis
1. dTTP:alpha-D-glucose-1-phosphate thymidylyltransferase (rxn01675_c0), EC 2.7.7.24
   Glucose-1-phosphate + TTP <-> PPi + dTDPglucose  (cytosol)
   Genes: EABAIN_01160
2. dTDPglucose 4,6-hydro-lyase (rxn01997_c0), EC 4.2.1.46
   dTDPglucose -> H2O + dTDP-4-oxo-6-deoxy-D-glucose  (cytosol)
   Genes: EABAIN_01180

dTDP-beta-L-digitoxose biosynthesis
1. dTTP:alpha-D-glucose-1-phosphate thymidylyltransferase (rxn01675_c0), EC 2.7.7.24
   Glucose-1-phosphate + TTP <-> PPi + dTDPglucose  (cytosol)
   Genes: EABAIN_01160
2. dTDPglucose 4,6-hydro-lyase (rxn01997_c0), EC 4.2.1.46
   dTDPglucose -> H2O + dTDP-4-oxo-6-deoxy-D-glucose  (cytosol)
   Genes: EABAIN_01180

dTDP-D-ravidosamine and dTDP-4-acetyl-D-ravidosamine biosynthesis
1. dTTP:alpha-D-glucose-1-phosphate thymidylyltransferase (rxn01675_c0), EC 2.7.7.24
   Glucose-1-phosphate + TTP <-> PPi + dTDPglucose  (cytosol)
   Genes: EABAIN_01160
2. dTDPglucose 4,6-hydro-lyase (rxn01997_c0), EC 4.2.1.46
   dTDPglucose -> H2O + dTDP-4-oxo-6-deoxy-D-glucose  (cytosol)
   Genes: EABAIN_01180

DIBOA-glucoside biosynthesis
1. (1S,2R)-1-C-(indol-3-yl)glycerol 3-phosphate D-glyceraldehyde-3-phosphate-lyase (rxn01682_c0), EC 4.2.1.20
   Indoleglycerol phosphate <-> indol + Glyceraldehyde3-phosphate  (cytosol)
   Genes: EABAIN_07530 and EABAIN_07535

(S,S)-butanediol degradation
1. (S,S)-Butane-2,3-diol:NAD+ oxidoreductase (rxn01686_c0), EC 1.1.1.76
   NAD + (S,S)-2,3-Butanediol <-> H+ + NADH + ACTN  (cytosol)
   Genes: EABAIN_05235

(S,S)-butanediol biosynthesis
1. (S,S)-Butane-2,3-diol:NAD+ oxidoreductase (rxn01686_c0), EC 1.1.1.76
   NAD + (S,S)-2,3-Butanediol <-> H+ + NADH + ACTN  (cytosol)
   Genes: EABAIN_05235

glycerol degradation III
1. Propane-1,3-diol:NAD+ 1-oxidoreductase (rxn01710_c0), EC 1.1.1.1
   H+ + NADH + Propanal <-> NAD + Optal  (cytosol)
   Genes: EABAIN_11850
2. propane-1,3-diol:NAD+ 1-oxidoreductase (rxn02235_c0), EC 1.1.1.202
   NAD + 1,3-Propanediol <-> H+ + NADH + 3-Hydroxypropanal  (cytosol)
   Genes: EABAIN_11850

heme degradation I
1. Bilirubin:NAD+ oxidoreductase (rxn01722_c0), EC 1.3.1.24
   NAD + Bilirubin <-> H+ + NADH + Biliverdin  (cytosol)
   Genes: EABAIN_05935
2. Bilirubin:NADP+ oxidoreductase (rxn01723_c0), EC 1.3.1.24
   NADP + Bilirubin <-> H+ + NADPH + Biliverdin  (cytosol)
   Genes: EABAIN_05935

D-xylose degradation IV
1. D-Xylonate hydro-lyase (rxn01753_c0), EC 4.2.1.82
   D-Xylonate -> H2O + 2-Dehydro-3-deoxy-D-xylonate  (cytosol)
   Genes: EABAIN_06470

D-xylose degradation VI
1. D-Xylonate hydro-lyase (rxn01753_c0), EC 4.2.1.82
   D-Xylonate -> H2O + 2-Dehydro-3-deoxy-D-xylonate  (cytosol)
   Genes: EABAIN_06470

phosphopantothenate biosynthesis III (archaebacteria)
1. (R)-Pantoate:NADP+ 2-oxidoreductase (rxn01790_c0), EC 1.1.1.169
   NADP + Pantoate <-> H+ + NADPH + 2-Dehydropantoate  (cytosol)
   Genes: EABAIN_07120

L-arabinose degradation IV
1. L-Arabinonate hydro-lyase (rxn01828_c0), EC 4.2.1.25
   L-Arabinonate -> H2O + 2-Dehydro-3-deoxy-L-pentonate  (cytosol)
   Genes: EABAIN_06470

L-arabinose degradation V
1. L-Arabinonate hydro-lyase (rxn01828_c0), EC 4.2.1.25
   L-Arabinonate -> H2O + 2-Dehydro-3-deoxy-L-pentonate  (cytosol)
   Genes: EABAIN_06470

menthol biosynthesis
1. (+)-neomenthol:NADP+ oxidoreductase (rxn01850_c0), EC 1.1.1.208
   NADP + (+)-Neomenthol <-> H+ + NADPH + l-Menthone  (cytosol)
   Genes: EABAIN_00595

phenylmercury acetate degradation
1. Hg:NADP+ oxidoreductase (rxn02021_c0), EC 1.16.1.1
   H+ + NADPH + Hg2+ -> NADP + Hg  (cytosol)
   Genes: EABAIN_00225 or EABAIN_04530 or EABAIN_11385

L-ascorbate biosynthesis III
1. D-Sorbitol:(acceptor) 1-oxidoreductase (rxn02092_c0), EC 1.1.99.21
   H+ + FAD + Sorbitol -> L-Sorbose + FADH2  (cytosol)
   Genes: EABAIN_05235

2-keto-L-gulonate biosynthesis
1. D-Sorbitol:(acceptor) 1-oxidoreductase (rxn02092_c0), EC 1.1.99.21
   H+ + FAD + Sorbitol -> L-Sorbose + FADH2  (cytosol)
   Genes: EABAIN_05235

D-altritol and galactitol degradation
1. Galactitol:NAD+ 2-oxidoreductase (rxn02095_c0), EC 1.1.1.16
   NAD + Dulcose <-> H+ + NADH + D-Tagatose  (cytosol)
   Genes: EABAIN_05235

(R,R)-butanediol degradation
1. (R,R)-Butane-2,3-diol:NAD+ oxidoreductase (rxn02112_c0), EC 1.1.1.4, 1.1.1.74
   NAD + BDOH <-> H+ + NADH + ACTN  (cytosol)
   Genes: EABAIN_05230

(R,R)-butanediol biosynthesis
1. (R,R)-Butane-2,3-diol:NAD+ oxidoreductase (rxn02112_c0), EC 1.1.1.4, 1.1.1.74
   NAD + BDOH <-> H+ + NADH + ACTN  (cytosol)
   Genes: EABAIN_05230

5-hydroxymethylfurfural degradation
1. 2-Furoate:CoA ligase (AMP-forming) (rxn02140_c0), EC 6.2.1.31
   ATP + CoA + 2-Furoate -> PPi + AMP + 2-Furoyl-CoA  (cytosol)
   Genes: EABAIN_03965

furfural degradation
1. 2-Furoate:CoA ligase (AMP-forming) (rxn02140_c0), EC 6.2.1.31
   ATP + CoA + 2-Furoate -> PPi + AMP + 2-Furoyl-CoA  (cytosol)
   Genes: EABAIN_03965

coenzyme A biosynthesis III (archaea)
1. N-[(R)-4'-Phosphopantothenoyl]-L-cysteine carboxy-lyase (rxn02341_c0), EC 4.1.1.36
   H+ + (R)-4'-Phosphopantothenoyl-L-cysteine -> CO2 + Phosphopantetheine  (cytosol)
   Genes: EABAIN_02790
2. ATP:pantetheine-4'-phosphate adenylyltransferase (rxn02175_c0), EC 2.7.7.3
   ATP + Phosphopantetheine <-> PPi + Dephospho-CoA  (cytosol)
   Genes: EABAIN_11880

gallate biosynthesis
1. 3-Dehydroquinate hydro-lyase (rxn02213_c0), EC 4.2.1.10
   5-Dehydroquinate -> H2O + 3-Dehydroshikimate  (cytosol)
   Genes: EABAIN_08860

quinate degradation I
1. 3-Dehydroquinate hydro-lyase (rxn02213_c0), EC 4.2.1.10
   5-Dehydroquinate -> H2O + 3-Dehydroshikimate  (cytosol)
   Genes: EABAIN_08860

beta-pyrazole-1-ylalanine biosynthesis
1. O3-acetyl-L-serine:pyrazole 1-(2-amino-2-carboxyethyl)transferase (rxn02248_c0), EC 2.5.1.51
   O-Acetyl-L-serine + Pyrazole -> H+ + Acetate + beta-Pyrazol-1-ylalanine  (cytosol)
   Genes: EABAIN_02550 or EABAIN_04235

L-arginine degradation IX (arginine:pyruvate transaminase pathway)
1. L-arginine:pyruvate aminotransferase (rxn11731_c0), EC 2.6.1.84
   Pyruvate + L-Arginine <-> L-Alanine + 2-Oxo-5-guanidinopentanoate  (cytosol)
   Genes: EABAIN_00200 or EABAIN_10010
2. 2-oxo-5-Guanidinopentanoate carboxy-lyase (rxn02274_c0), EC 4.1.1.75
   H+ + 2-Oxo-5-guanidinopentanoate -> CO2 + 4-Guanidinobutanal  (cytosol)
   Genes: EABAIN_06315 or EABAIN_06475 or EABAIN_11345

L-arginine degradation VIII (arginine oxidase pathway)
1. 2-oxo-5-Guanidinopentanoate carboxy-lyase (rxn02274_c0), EC 4.1.1.75
   H+ + 2-Oxo-5-guanidinopentanoate -> CO2 + 4-Guanidinobutanal  (cytosol)
   Genes: EABAIN_06315 or EABAIN_06475 or EABAIN_11345

L-arginine degradation XII
1. 2-oxo-5-Guanidinopentanoate carboxy-lyase (rxn02274_c0), EC 4.1.1.75
   H+ + 2-Oxo-5-guanidinopentanoate -> CO2 + 4-Guanidinobutanal  (cytosol)
   Genes: EABAIN_06315 or EABAIN_06475 or EABAIN_11345

heme b biosynthesis V (aerobic)
1. Uroporphyrinogen-III carboxy-lyase (rxn02288_c0), EC 4.1.1.37
   4 H+ + UroporphyrinogenIII -> 4 CO2 + CoproporphyrinogenIII  (cytosol)
2. Uroporphyrinogen I carboxy-lyase (rxn03384_c0), EC 4.1.1.37
   4 H+ + UroporphyrinogenI -> 4 CO2 + CoproporphyrinogenI  (cytosol)

heme b biosynthesis II (oxygen-independent)
1. Uroporphyrinogen-III carboxy-lyase (rxn02288_c0), EC 4.1.1.37
   4 H+ + UroporphyrinogenIII -> 4 CO2 + CoproporphyrinogenIII  (cytosol)
2. Uroporphyrinogen I carboxy-lyase (rxn03384_c0), EC 4.1.1.37
   4 H+ + UroporphyrinogenI -> 4 CO2 + CoproporphyrinogenI  (cytosol)

3,8-divinyl-chlorophyllide a biosynthesis II (anaerobic)
1. Uroporphyrinogen-III carboxy-lyase (rxn02288_c0), EC 4.1.1.37
   4 H+ + UroporphyrinogenIII -> 4 CO2 + CoproporphyrinogenIII  (cytosol)
2. Uroporphyrinogen I carboxy-lyase (rxn03384_c0), EC 4.1.1.37
   4 H+ + UroporphyrinogenI -> 4 CO2 + CoproporphyrinogenI  (cytosol)

3,8-divinyl-chlorophyllide a biosynthesis III (aerobic, light independent)
1. Uroporphyrinogen-III carboxy-lyase (rxn02288_c0), EC 4.1.1.37
   4 H+ + UroporphyrinogenIII -> 4 CO2 + CoproporphyrinogenIII  (cytosol)
2. Uroporphyrinogen I carboxy-lyase (rxn03384_c0), EC 4.1.1.37
   4 H+ + UroporphyrinogenI -> 4 CO2 + CoproporphyrinogenI  (cytosol)

3,8-divinyl-chlorophyllide a biosynthesis I (aerobic, light-dependent)
1. Uroporphyrinogen-III carboxy-lyase (rxn02288_c0), EC 4.1.1.37
   4 H+ + UroporphyrinogenIII -> 4 CO2 + CoproporphyrinogenIII  (cytosol)
2. Uroporphyrinogen I carboxy-lyase (rxn03384_c0), EC 4.1.1.37
   4 H+ + UroporphyrinogenI -> 4 CO2 + CoproporphyrinogenI  (cytosol)

heme b biosynthesis I (aerobic)
1. Uroporphyrinogen-III carboxy-lyase (rxn02288_c0), EC 4.1.1.37
   4 H+ + UroporphyrinogenIII -> 4 CO2 + CoproporphyrinogenIII  (cytosol)
2. Uroporphyrinogen I carboxy-lyase (rxn03384_c0), EC 4.1.1.37
   4 H+ + UroporphyrinogenI -> 4 CO2 + CoproporphyrinogenI  (cytosol)

thiamine diphosphate biosynthesis II (Bacillus)
1. 2-methyl-4-amino-5-hydroxymethylpyrimidine-diphosphate:4-methyl-5-(2-phosphoethyl)-thiazole 2-methyl-4-aminopyridine-5-methenyltransferase (rxn02305_c0), EC 2.5.1.3
   4-Methyl-5--2-phosphoethyl-thiazole + 4-Amino-2-methyl-5-diphosphomethylpyrimidine -> PPi + Thiamine phosphate  (cytosol)
   Genes: EABAIN_06790
2. thiamine-phosphate diphosphorylase (rxn23042_c0), EC 2.5.1.3
   H+ + 4-Amino-2-methyl-5-diphosphomethylpyrimidine + 2-(2-Carboxy-4-methylthiazol-5-yl)ethyl phosphate -> PPi + CO2 + Thiamine phosphate  (cytosol)
   Genes: EABAIN_06790

thiamine diphosphate biosynthesis I (E. coli)
1. 2-methyl-4-amino-5-hydroxymethylpyrimidine-diphosphate:4-methyl-5-(2-phosphoethyl)-thiazole 2-methyl-4-aminopyridine-5-methenyltransferase (rxn02305_c0), EC 2.5.1.3
   4-Methyl-5--2-phosphoethyl-thiazole + 4-Amino-2-methyl-5-diphosphomethylpyrimidine -> PPi + Thiamine phosphate  (cytosol)
   Genes: EABAIN_06790
2. thiamine-phosphate diphosphorylase (rxn23042_c0), EC 2.5.1.3
   H+ + 4-Amino-2-methyl-5-diphosphomethylpyrimidine + 2-(2-Carboxy-4-methylthiazol-5-yl)ethyl phosphate -> PPi + CO2 + Thiamine phosphate  (cytosol)
   Genes: EABAIN_06790

biotin biosynthesis from 8-amino-7-oxononanoate I
1. S-Adenosyl-L-methionine:8-amino-7-oxononanoate aminotransferase (rxn02312_c0), EC 2.6.1.62
   S-Adenosyl-L-methionine + 8-Amino-7-oxononanoate <-> 7-8-Diaminononanoate + S-Adenosyl-4-methylthio-2-oxobutanoate  (cytosol)
   Genes: EABAIN_04320

D-arabinose degradation I
1. ATP:L-fuculose 1-phosphotransferase (rxn02319_c0), EC 2.7.1.51
   ATP + L-Fuculose -> H+ + ADP + L-Fuculose1-phosphate  (cytosol)
   Genes: EABAIN_07750

fucose degradation
1. ATP:L-fuculose 1-phosphotransferase (rxn02319_c0), EC 2.7.1.51
   ATP + L-Fuculose -> H+ + ADP + L-Fuculose1-phosphate  (cytosol)
   Genes: EABAIN_07750

4-nitrotoluene degradation I
1. 3,4-Dihydroxyphenylacetaldehyde:NAD+ oxidoreductase (rxn02364_c0), EC 1.2.1.3, 1.1.1.70
   H2O + NAD + Protocatechuatealdehyde <-> 2 H+ + NADH + Homoprotocatechuate  (cytosol)
   Genes: EABAIN_11850

(-)-dehydrodiconiferyl alcohol degradation
1. 3,4-Dihydroxyphenylacetaldehyde:NAD+ oxidoreductase (rxn02364_c0), EC 1.2.1.3, 1.1.1.70
   H2O + NAD + Protocatechuatealdehyde <-> 2 H+ + NADH + Homoprotocatechuate  (cytosol)
   Genes: EABAIN_11850

protocatechuate degradation II (ortho-cleavage pathway)
1. 2-Carboxy-2,5-dihydro-5-oxofuran-2-acetate lyase (decyclizing) (rxn02369_c0), EC 5.5.1.2
   4-Carboxymuconolactone <-> H+ + 3-Carboxy-cis,cis-muconate  (cytosol)
   Genes: EABAIN_08855

phytate degradation I
1. myo-inositol-hexakisphosphate 4-phosphohydrolase (rxn02418_c0), EC 3.1.3.62, 3.1.3.26
   H2O + Phytate -> Phosphate + H+ + Inositol 1,2,3,5,6-pentakisphosphate  (cytosol)
   Genes: EABAIN_01940 or EABAIN_01945 or EABAIN_02545
2. myo-inositol-hexakisphosphate 4-phosphohydrolase (rxn33653_c0), EC 3.1.3.62, 3.1.3.26
   H2O + Phytate -> Phosphate + 6 H+ + (1R,2R,3S,4R,5S,6S)-6-hydroxycyclohexane-1,2,3,4,5-pentayl pentakis(phosphate)  (cytosol)
   Genes: EABAIN_01940 or EABAIN_01945 or EABAIN_02545

nylon-6 oligomer degradation
1. 1,8-Diazacyclotetradecane-2,9-dione lactamhydrolase (rxn02468_c0), EC 3.5.2.12
   H2O + 1,8-Diazacyclotetradecane-2,9-dione <-> N-(6-Aminohexanoyl)-6-aminohexanoate  (cytosol)
   Genes: EABAIN_01010

hydroxymethylpyrimidine salvage
1. ATP:4-amino-5-hydroxymethyl-2-methylpyrimidine 5-phosphotransferase (rxn02484_c0), EC 2.7.1.49
   ATP + Toxopyrimidine -> H+ + ADP + 4-Amino-5-phosphomethyl-2-methylpyrimidine  (cytosol)
   Genes: EABAIN_06795
2. ATP:4-amino-2-methyl-5-phosphomethylpyrimidine phosphotransferase (rxn03108_c0), EC 2.7.4.7
   H+ + ATP + 4-Amino-5-phosphomethyl-2-methylpyrimidine <-> ADP + 4-Amino-2-methyl-5-diphosphomethylpyrimidine  (cytosol)
   Genes: EABAIN_06795

6-hydroxymethyl-dihydropterin diphosphate biosynthesis II (Methanocaldococcus)
1. ATP:2-amino-4-hydroxy-6-hydroxymethyl-7,8-dihydropteridine 6'-pyrophosphotransferase (rxn02503_c0), EC 2.7.6.3
   ATP + 6-hydroxymethyl dihydropterin -> H+ + AMP + 2-Amino-4-hydroxy-6-hydroxymethyl-7-8-dihydropteridinediphosphate  (cytosol)
   Genes: EABAIN_06155
2. 2-amino-4-hydroxy-6-hydroxymethyldihydropteridine diphosphokinase (rxn45543_c0), EC 2.7.6.3
   ATP + 2-amino-6-[1-hydroxyethyl]-7-methyl-7,8-dihydropterin -> 2 H+ + AMP + [1-(2-amino-7-methyl-4-oxo-7,8-dihydro-3H-pteridin-6-yl)]ethyl diphosphate  (cytosol)
   Genes: EABAIN_06155

6-hydroxymethyl-dihydropterin diphosphate biosynthesis V (Pyrococcus)
1. ATP:2-amino-4-hydroxy-6-hydroxymethyl-7,8-dihydropteridine 6'-pyrophosphotransferase (rxn02503_c0), EC 2.7.6.3
   ATP + 6-hydroxymethyl dihydropterin -> H+ + AMP + 2-Amino-4-hydroxy-6-hydroxymethyl-7-8-dihydropteridinediphosphate  (cytosol)
   Genes: EABAIN_06155
2. 2-amino-4-hydroxy-6-hydroxymethyldihydropteridine diphosphokinase (rxn45543_c0), EC 2.7.6.3
   ATP + 2-amino-6-[1-hydroxyethyl]-7-methyl-7,8-dihydropterin -> 2 H+ + AMP + [1-(2-amino-7-methyl-4-oxo-7,8-dihydro-3H-pteridin-6-yl)]ethyl diphosphate  (cytosol)
   Genes: EABAIN_06155

morphine biosynthesis
1. morphine:NAD+ 6-oxidoreductase (rxn02565_c0), EC 1.1.1.218
   NAD + Morphine <-> H+ + NADH + Morphinone  (cytosol)
   Genes: EABAIN_01540 or EABAIN_01890 or EABAIN_06590 or EABAIN_10490
2. morphine:NAD(P)+ 6-oxidoreductase (rxn02566_c0), EC 1.1.1.218
   NADP + Morphine <-> H+ + NADPH + Morphinone  (cytosol)
   Genes: EABAIN_01540 or EABAIN_01890 or EABAIN_06590 or EABAIN_10490

2,5-xylenol and 3,5-xylenol degradation
1. (R)-2-Methylmalate hydro-lyase (rxn02749_c0), EC 4.2.1.35
   D-Citramalate <-> H2O + Citraconate  (cytosol)
   Genes: EABAIN_06455 and EABAIN_06460

L-rhamnose degradation II
1. L-Rhamnofuranose:NAD+ 1-oxidoreductase (rxn02770_c0), EC 1.1.1.173
   NAD + L-Rhamnofuranose <-> H+ + NADH + L-Rhamno-1,4-lactone  (cytosol)
   Genes: EABAIN_04195
2. L-fucose:NAD+ 1-oxidoreductase (rxn14044_c0), EC 1.1.1.173
   NAD + L-Fucose <-> H+ + NADH + L-Fucono-1,5-lactone  (cytosol)
   Genes: EABAIN_04195

L-rhamnose degradation III
1. L-Rhamnofuranose:NAD+ 1-oxidoreductase (rxn02770_c0), EC 1.1.1.173
   NAD + L-Rhamnofuranose <-> H+ + NADH + L-Rhamno-1,4-lactone  (cytosol)
   Genes: EABAIN_04195
2. L-fucose:NAD+ 1-oxidoreductase (rxn14044_c0), EC 1.1.1.173
   NAD + L-Fucose <-> H+ + NADH + L-Fucono-1,5-lactone  (cytosol)
   Genes: EABAIN_04195

mimosine biosynthesis
1. O3-Acetyl-L-serine acetate-lyase (adding 3,4-dihydroxypyridin-1-yl) (rxn02862_c0), EC 2.5.1.52
   O-Acetyl-L-serine + 3,4-Dihydroxypyridine <-> 2 H+ + Acetate + 3-(3,4-Dihydroxypyridin-1-yl)-L-alanine  (cytosol)
   Genes: EABAIN_02550 or EABAIN_04235

L-arginine degradation II (AST pathway)
1. N2-succinyl-L-ornithine:2-oxoglutarate 5-aminotransferase (rxn02944_c0), EC 2.6.1.81
   2-Oxoglutarate + N2-Succinyl-L-ornithine <-> L-Glutamate + N-Succinyl-L-glutamate 5-semialdehyde  (cytosol)
   Genes: EABAIN_04320

phytosterol biosynthesis (plants)
1. S-Adenosyl-L-methionine:zymosterol C-methyltransferase (rxn03063_c0), EC 2.1.1.41
   S-Adenosyl-L-methionine + Zymosterol -> H+ + S-Adenosyl-homocysteine + Fecosterol  (cytosol)
   Genes: EABAIN_10635
2. rxn07312 (rxn07312_c0), EC 2.1.1.41
   S-Adenosyl-L-methionine + Cycloartenol -> H+ + S-Adenosyl-homocysteine + 24-Methylenecycloartanol  (cytosol)
   Genes: EABAIN_10635

24-epi-campesterol, fucosterol, and clionasterol biosynthesis (diatoms)
1. S-Adenosyl-L-methionine:zymosterol C-methyltransferase (rxn03063_c0), EC 2.1.1.41
   S-Adenosyl-L-methionine + Zymosterol -> H+ + S-Adenosyl-homocysteine + Fecosterol  (cytosol)
   Genes: EABAIN_10635
2. rxn07312 (rxn07312_c0), EC 2.1.1.41
   S-Adenosyl-L-methionine + Cycloartenol -> H+ + S-Adenosyl-homocysteine + 24-Methylenecycloartanol  (cytosol)
   Genes: EABAIN_10635

ergosterol biosynthesis I
1. S-Adenosyl-L-methionine:zymosterol C-methyltransferase (rxn03063_c0), EC 2.1.1.41
   S-Adenosyl-L-methionine + Zymosterol -> H+ + S-Adenosyl-homocysteine + Fecosterol  (cytosol)
   Genes: EABAIN_10635
2. rxn07312 (rxn07312_c0), EC 2.1.1.41
   S-Adenosyl-L-methionine + Cycloartenol -> H+ + S-Adenosyl-homocysteine + 24-Methylenecycloartanol  (cytosol)
   Genes: EABAIN_10635

4-amino-2-methyl-5-diphosphomethylpyrimidine biosynthesis
1. ATP:4-amino-2-methyl-5-phosphomethylpyrimidine phosphotransferase (rxn03108_c0), EC 2.7.4.7
   H+ + ATP + 4-Amino-5-phosphomethyl-2-methylpyrimidine <-> ADP + 4-Amino-2-methyl-5-diphosphomethylpyrimidine  (cytosol)
   Genes: EABAIN_06795

leukotriene biosynthesis
1. rxn03427 (rxn03427_c0), EC 3.4.13.19
   H2O + LTD4 <-> Glycine + LTE4  (cytosol)
   Genes: EABAIN_01455 or EABAIN_08030

gliotoxin biosynthesis
1. rxn03427 (rxn03427_c0), EC 3.4.13.19
   H2O + LTD4 <-> Glycine + LTE4  (cytosol)
   Genes: EABAIN_01455 or EABAIN_08030

peptido-conjugates in tissue regeneration biosynthesis
1. rxn03427 (rxn03427_c0), EC 3.4.13.19
   H2O + LTD4 <-> Glycine + LTE4  (cytosol)
   Genes: EABAIN_01455 or EABAIN_08030

arachidonate metabolites biosynthesis
1. rxn03427 (rxn03427_c0), EC 3.4.13.19
   H2O + LTD4 <-> Glycine + LTE4  (cytosol)
   Genes: EABAIN_01455 or EABAIN_08030

adenosylcobinamide-GDP biosynthesis from cobyrinate a,c-diamide
1. adenosylcobyric acid synthase (glutamine-hydrolysing) (rxn03540_c0), EC 6.3.5.10
   4 H2O + 4 ATP + 4 L-Glutamine + Adenosyl cobyrinate diamide -> 4 Phosphate + 4 H+ + 4 ADP + 4 L-Glutamate + Adenosylcobyric acid  (cytosol)
   Genes: EABAIN_05915

4-toluenesulfonate degradation I
1. 4-(hydroxymethyl)benzenesulfonate:NAD+ oxidoreductase (rxn03583_c0), EC 1.1.1.257
   NAD + 4-Sulfobenzyl alcohol <-> H+ + NADH + 4-Sulfobenzaldehyde  (cytosol)
   Genes: EABAIN_05235
2. 4-formylbenzenesulfonate:NAD+ oxidoreductase (rxn03584_c0), EC 1.2.1.62
   H2O + NAD + 4-Sulfobenzaldehyde <-> 2 H+ + NADH + 4-Sulfobenzoate  (cytosol)
   Genes: EABAIN_05235

cyclohexanol degradation
1. 6-Hydroxyhexanoate:NAD oxidoreductase (rxn03595_c0), EC 1.1.1.258
   NAD + 6-Hydroxyhexanoate <-> H+ + NADH + 6-Oxohexanoate  (cytosol)
   Genes: EABAIN_09850

formaldehyde oxidation III (mycothiol-dependent)
1. formaldehyde:NAD+ oxidoreductase (mycothiol-formylating) (rxn03618_c0), EC 1.1.1.306, 1.2.1.66
   NAD + Formaldehyde + Mycothiol <-> H+ + NADH + S-Formylmycothiol  (cytosol)
2. S-(hydroxymethyl)mycothiol:NAD+ oxidoreductase (rxn15991_c0), EC 1.1.1.306, 1.2.1.66
   NAD + (1S,2R,3R,4S,5S,6R)-2,3,4,5,6-pentahydroxycyclohexyl 2-{[N-acetyl-S-(hydroxymethyl)-L-cysteinyl]amino}-2-deoxy-alpha-D-glucopyranoside <-> H+ + NADH + S-Formylmycothiol  (cytosol)